1121088.10 (emmamglass/ProbioticsAndWomensHealth): Folate biosynthesis
Organism: Heyndrickxia coagulans DSM 1 = ATCC 7050
15 reactions and 13 genes.
The model file names no subsystems; reactions are grouped by the subsystem or pathway that their identifiers have in BiGG, VMH, KEGG or MetaCyc, so a group may be only a fragment of its pathway.
Identifiers like bck:BCO26_1940 are KEGG genes, often of other species, which seem to stand in for this genome's matching genes.

1. 7-carboxy-7-carbaguanine:ammonia ligase (ADP-forming) (rxn16824_c), EC 6.3.4.20
   2-amino-4-oxo-4,7-dihydro-3H-pyrrolo[2,3-d]pyrimidine-5-carboxylate + ATP + NH3 -> 7-Cyano-7-deazaguanine + H2O + ADP + Phosphate + H+  (cytosol)
   Genes: bck:BCO26_1940

2. Gtp 8,9-Hydrolase (rxn00302_c), EC 3.5.4.16
   H2O + GTP -> Formamidopyrimidine nucleoside triphosphate + H+  (cytosol)
   Genes: bcoa:BF29_343 or fmo:C4N19_01830

3. Formamidopyrimidine Nucleoside Triphosphate Amidohydrolase (rxn03419_c), EC 3.5.4.16
   H2O + Formamidopyrimidine nucleoside triphosphate <-> 2,5-Diaminopyrimidine nucleoside triphosphate + Formate + H+  (cytosol)
   Genes: bcoa:BF29_343 or fmo:C4N19_01830

4. 2,5-Diaminopyrimidine Nucleoside Triphosphate Mutase (rxn03421_c), EC 3.5.4.16
   2,5-Diaminopyrimidine nucleoside triphosphate <-> 2,5-Diamino-6-(5'-triphosphoryl-3',4'-trihydroxy-2'-oxopentyl)- amino-4-oxopyrimidine  (cytosol)
   Genes: bcoa:BF29_343 or fmo:C4N19_01830

5. 2-Amino-4-Hydroxy-6-(Erythro-1,2,3-Trihydroxypropyl) Dihydropteridine Triphosphate Hydrolase (rxn03174_c), EC 3.5.4.16
   2,5-Diamino-6-(5'-triphosphoryl-3',4'-trihydroxy-2'-oxopentyl)- amino-4-oxopyrimidine -> H2O + 7,8-Dihydroneopterin 3'-triphosphate  (cytosol)
   Genes: bcoa:BF29_343 or fmo:C4N19_01830

6. 2-Amino-4-Hydroxy-6-(Erythro-1,2,3-Trihydroxypropyl) Dihydropteridine Triphosphate Lyase (rxn02986_c), EC 4.2.3.12
   7,8-Dihydroneopterin 3'-triphosphate <-> Triphosphate + 6-Pyruvoyltetrahydropterin  (cytosol)
   Genes: pbk:Back11_39430

7. 7,8-Dihydroneopterin 3'-Triphosphate Acetaldehyde-Lyase (6-Carboxy-5,6,7,8-Tetrahydropterin And Triphosphate-Forming) (rxn16806_c), EC 4.1.2.50
   H2O + 7,8-Dihydroneopterin 3'-triphosphate <-> 2-amino-4-oxo-3,4,5,6,7,8-hexahydropteridine-6-carboxylate + H+ + Acetaldehyde + Triphosphate  (cytosol)
   Genes: pbk:Back11_39430

8. 2-Amino-4-Hydroxy-6-(Erythro-1,2,3-Trihydroxypropyl) Dihydropteridine Triphosphate Phosphohydrolase (Alkaline Optimum) (rxn03167_c), EC 3.1.3.1
   3 H2O + 7,8-Dihydroneopterin 3'-triphosphate -> Dihydroneopterin + 3 Phosphate + 2 H+  (cytosol)
   Genes: llm:llmg_1854 or bcoa:BF29_2134

9. Dihydroneopterin Aldolase (rxn30368_c), EC 4.1.2.25
   Dihydroneopterin <-> Glycolaldehyde + 6-hydroxymethyl dihydropterin  (cytosol)
   Genes: bcoa:BF29_2337

10. 2-amino-4-hydroxy-6-hydroxymethyldihydropteridine diphosphokinase (rxn30396_c), EC 2.7.6.3
   6-hydroxymethyl dihydropterin + ATP <-> 2-Amino-4-hydroxy-6-hydroxymethyl-7-8-dihydropteridinediphosphate + AMP + 2 H+  (cytosol)
   Genes: bck:BCO26_0064

11. (2-amino-4-hydroxy-7,8-dihydropteridin-6-yl)methyl-diphosphate:4-aminobenzoate 2-amino-4-hydroxydihydropteridine-6-methenyltransferase (rxn30380_c), EC 2.5.1.15
   ABEE + 2-Amino-4-hydroxy-6-hydroxymethyl-7-8-dihydropteridinediphosphate -> PPi + Dihydropteroate  (cytosol)
   Genes: bcoa:BF29_2336

12. 7,8-dihydrofolate synthetase (rxn19488_c), EC 6.3.2.12, 6.3.2.17
   Dihydropteroate + ATP + L-Glutamate -> ADP + Phosphate + H+ + Dihydrofolate  (cytosol)
   Genes: bcoa:BF29_952

13. 2-Amino-4-hydroxy-6-hydroxymethyl-7,8-dihydropteridine:4- (rxn30369_c), EC 2.5.1.15
   ABEE + 6-hydroxymethyl dihydropterin <-> H2O + Dihydropteroate  (cytosol)
   Genes: bcoa:BF29_2336

14. Dihydroneopterin triphosphate pyrophosphatase (rxn03173_c), EC 3.6.1.-, 3.6.1.67
   H2O + 7,8-Dihydroneopterin 3'-triphosphate -> Dihydroneopterin phosphate + PPi + H+  (cytosol)
   Genes: mht:D648_5800

15. Molybdenum Cofactor Biosynthesis Protein 1 (rxn24829_c), EC 4.1.99.18
   H2O + GTP -> 8-amino-2,12,12-trihydroxy-4,4a,5a,6,9,10,11,11a,12,12a-decahydro-[1,3,2]dioxaphosphinino[4',5':5,6]pyrano[3,2-g]pteridine 2-oxide + PPi + H+  (cytosol)
   Genes: bcoa:BF29_1093 or bck:BCO26_2018